One subsystem of AGORA2 Cutibacterium acnes HL086PA1, a genome-scale metabolic model of Cutibacterium acnes HL086PA1, version 2.01: 32 reactions and 26 genes.

1. 3-methylbutanoyl-CoA:enzyme N6-(dihydrolipoyl)lysine, EC 2.3.1.168
   dihydrolipoamide + Isovaleryl-CoA ⇌ S-(2-Methylbutanoyl)-dihydrolipoamide + Coenzyme A  (cytosol)
   Genes: HMPREF9591_RS06500 or HMPREF9591_RS04850

2. (S)-2-methylbutanoyl-CoA:enzyme N6-(dihydrolipoyl)lysine S-(2-methylbutanoyl)transferase, EC 2.3.1.168
   2-methylbutanoyl-CoA(4-) + dihydrolipoamide ⇌ S-(2-Methylbutanoyl)-dihydrolipoamide + Coenzyme A  (cytosol)
   Genes: HMPREF9591_RS06500 or HMPREF9591_RS04850

3. acyl-CoA dehydrogenase (Isobutiryl-CoA), EC 1.3.8.1
   2 isobutyryl-CoA(4-) + O2 → 2 2-Methylprop-2-enoyl-CoA + 2 Water  (cytosol)
   Genes: HMPREF9591_RS05840

4. (2S)-alpha-Leucine 2,3-aminomutase
   L-leucine ⇌ (3R)-beta-Leucine  (cytosol)
   Genes: WP_002520105.1 or WP_002515532.1 or HMPREF9591_RS03910 or HMPREF9591_RS01260

5. 2-methylpropanoyl-coa[c]:enzyme N6-(dihydrolipoyl)lysine, EC 2.3.1.168
   dihydrolipoamide + isobutyryl-CoA(4-) ⇌ S-(2-Methylpropanoyl)-dihydrolipoamide + Coenzyme A  (cytosol)
   Genes: HMPREF9591_RS04850 or HMPREF9591_RS06500

6. Isoleucine Transaminase, EC 2.6.1.42
   2-Oxoglutarate + L-isoleucine ⇌ 3-methyl-2-oxopentanoate + L-glutamate  (cytosol)
   Genes: 765093.3.2113_18.peg

7. 2-oxoisovalerate dehydrogenase (acylating; 3-methyl-2-oxopentanoate), EC 1.2.1.25
   3-methyl-2-oxopentanoate + Coenzyme A + Nicotinamide adenine dinucleotide → 2-methylbutanoyl-CoA(4-) + Carbon dioxide + Nicotinamide adenine dinucleotide - reduced  (cytosol)

8. (S)-2-methylbutanoyl-CoA:oxygen 2,3-oxidoreductase, EC 1.3.8.1
   2 2-methylbutanoyl-CoA(4-) + O2 → 2 2-methylcrotonoyl-CoA(4-) + 2 Water  (cytosol)
   Genes: HMPREF9591_RS05840

9. Leucine Transaminase, EC 2.6.1.42, 2.6.1.6, 2.6.1.67
   2-Oxoglutarate + L-leucine ⇌ 4-methyl-2-oxopentanoate + L-glutamate  (cytosol)
   Genes: 765093.3.2113_18.peg

10. Valine Transaminase, EC 2.6.1.42, 2.6.1.6
   2-Oxoglutarate + L-valine ⇌ 3-methyl-2-oxobutanoate + L-glutamate  (cytosol)
   Genes: 765093.3.2113_18.peg

11. 3-methyl-2-oxobutanoate synthase, EC 2.3.3.13, 4.1.3.12
   3-Carboxy-3-hydroxy-4-methylpentanoate + Coenzyme A + proton ⇌ 3-methyl-2-oxobutanoate + Acetyl-CoA + Water  (cytosol)
   Genes: 765093.3.1661.peg

12. (2R,3S)-3-methylmalate:NAD+ oxidoreductase
   D-erythro-3-Methylmalate + Nicotinamide adenine dinucleotide → 2-Oxobutanoate + Carbon dioxide + Nicotinamide adenine dinucleotide - reduced  (cytosol)
   Genes: 765093.3.2115.peg

13. (S)-2-Aceto-2-hydroxybutanoate pyruvate-lyase (carboxylating), EC 2.2.1.6
   2-Oxobutanoate + Hydroxy ethyl Thiamin diphosphate ⇌ (S)-2-Aceto-2-hydroxybutanoate + Thiamine diphosphate  (cytosol)
   Genes: 765093.3.2119_7.peg or 765093.3.2120_6.peg

14. (S)-2-Aceto-2-hydroxybutanoate isomerase, EC 1.1.1.86, 5.4.99.3
   (S)-2-Aceto-2-hydroxybutanoate ⇌ (R)-3-Hydroxy-3-methyl-2-oxopentanoate  (cytosol)
   Genes: (HMPREF9591_RS01650 or WP_002516503.1) or (HMPREF9591_RS01650 or WP_002516503.1)

15. (R)-2,3-Dihydroxy-3-methylpentanoate:NADP+ oxidoreductase, EC 1.1.1.86
   (R)-2,3-Dihydroxy-3-methylpentanoate + Nicotinamide adenine dinucleotide phosphate ⇌ (R)-3-Hydroxy-3-methyl-2-oxopentanoate + proton + Nicotinamide adenine dinucleotide phosphate - reduced  (cytosol)
   Genes: (WP_002516503.1 or HMPREF9591_RS01650) or (HMPREF9591_RS01650 or WP_002516503.1)

16. ketol-acid reductoisomerase (2-Acetolactate), EC 1.1.1.86
   (S)-2-Aceto-2-hydroxybutanoate + proton + Nicotinamide adenine dinucleotide phosphate - reduced ⇌ (R)-2,3-Dihydroxy-3-methylpentanoate + Nicotinamide adenine dinucleotide phosphate  (cytosol)
   Genes: 765093.3.2117.peg

17. pyruvatethiamin diphosphate acetaldehydetransferase, EC 2.2.1.6
   proton + Pyruvate + Thiamine diphosphate → Carbon dioxide + Hydroxy ethyl Thiamin diphosphate  (cytosol)
   Genes: (unknown gene and HMPREF9591_RS01640) or HMPREF9591_RS03510 or (HMPREF9591_RS06490 and HMPREF9591_RS06495)

18. 2-Acetolactate pyruvate-lyase (carboxylating), EC 2.2.1.6
   (S)-2-Acetolactate + Thiamine diphosphate ⇌ Hydroxy ethyl Thiamin diphosphate + Pyruvate  (cytosol)
   Genes: 765093.3.2119_7.peg or 765093.3.2120_6.peg

19. Lipoamide synthase, EC 1.2.4.1
   S-Acetyldihydrolipoamide + Thiamine diphosphate → Hydroxy ethyl Thiamin diphosphate + lipoamide  (cytosol)
   Genes: HMPREF9591_RS03510 or (HMPREF9591_RS06495 and HMPREF9591_RS06490)

20. 3-isopropylmalate dehydrogenase (EC 1.1.1.85)
   3-Carboxy-2-hydroxy-4-methylpentanoate + Nicotinamide adenine dinucleotide ⇌ 3-Carboxy-4-methyl-2-oxopentanoate + proton + Nicotinamide adenine dinucleotide - reduced  (cytosol)
   Genes: 765093.3.2115.peg

21. 2-Oxo-4-methyl-3-carboxypentanoate decarboxylation, EC 1.1.1.85
   3-Carboxy-4-methyl-2-oxopentanoate + proton → 4-methyl-2-oxopentanoate + Carbon dioxide  (cytosol)

22. 3-isopropylmalate dehydratase, EC 4.2.1.33
   3-Carboxy-2-hydroxy-4-methylpentanoate ⇌ 2-Isopropylmaleate + Water  (cytosol)
   Genes: 765093.3.2106_16.peg or 765093.3.2107_15.peg or 765093.3.2108_15.peg

23. 2-isopropylmalate hydratase, EC 4.2.1.33
   2-Isopropylmaleate + Water ⇌ 3-Carboxy-3-hydroxy-4-methylpentanoate  (cytosol)
   Genes: 765093.3.2106_16.peg or 765093.3.2107_15.peg or 765093.3.2108_15.peg

24. ketol-acid reductoisomerase (2,3-dihydroxy-3-methylbutanoate), EC 1.1.1.86
   (R)-2,3-Dihydroxy-3-methylbutanoate + Nicotinamide adenine dinucleotide phosphate ⇌ (S)-2-Acetolactate + proton + Nicotinamide adenine dinucleotide phosphate - reduced  (cytosol)
   Genes: 765093.3.2117.peg

25. (S)-2-Acetolactate isomerase, EC 5.4.99.3, 1.1.1.86
   (S)-2-Acetolactate ⇌ 2-Oxo-3-hydroxyisovalerate  (cytosol)
   Genes: 765093.3.2117.peg

26. ketol-acid reductoisomerase (2,3-dihydroxy-3-methylbutanoate), EC 1.1.1.86
   (R)-2,3-Dihydroxy-3-methylbutanoate + Nicotinamide adenine dinucleotide phosphate ⇌ 2-Oxo-3-hydroxyisovalerate + proton + Nicotinamide adenine dinucleotide phosphate - reduced  (cytosol)
   Genes: 765093.3.2117.peg

27. Methylmalonyl Coenzyme A Decarboxylase, EC 4.1.1.9
   proton + (S)-methylmalonyl-CoA(5-) → Carbon dioxide + Propanoyl-CoA  (cytosol)

28. (2R,3S)-2-methylmalyl-CoA hydro-lyase (2-methylfumaryl-CoA-forming)
   L-erythro-3-Methylmalyl-CoA ⇌ Water + proton + Mesaconyl-CoA  (cytosol)
   Genes: WP_002515985.1

29. methylmalonate-semialdehyde dehydrogenase, EC 1.2.1.27
   2-methyl-3-oxopropanoate + Coenzyme A + Nicotinamide adenine dinucleotide → Carbon dioxide + Nicotinamide adenine dinucleotide - reduced + Propanoyl-CoA  (cytosol)
   Genes: HMPREF9591_RS10175

30. methylmalonate-semialdehyde dehydrogenase (propanol), EC 1.2.1.27
   Coenzyme A + Nicotinamide adenine dinucleotide + Propanal → proton + Nicotinamide adenine dinucleotide - reduced + Propanoyl-CoA  (cytosol)
   Genes: HMPREF9591_RS00350

31. methylmalonate-semialdehyde dehydrogenase (malonic semialdehyde), EC 1.2.1.27
   Coenzyme A + 3-oxopropanoate + Nicotinamide adenine dinucleotide → Acetyl-CoA + Carbon dioxide + Nicotinamide adenine dinucleotide - reduced  (cytosol)
   Genes: HMPREF9591_RS10175

32. L-Valine carboxy-lyase
   proton + L-valine ⇌ Carbon dioxide + Isobutylamine  (cytosol)
   Genes: WP_002518419.1

Subsystem: Valine, leucine, and isoleucine metabolism